One subsystem of EMBL GEMs Eisenbergiella tayi NML 110608, a genome-scale metabolic model of Eisenbergiella tayi NML 110608: 3 reactions and 2 genes.
The model file names no subsystems; reactions are grouped by the subsystem or pathway that their identifiers have in BiGG, VMH, KEGG or MetaCyc, so a group may be only a fragment of its pathway.

1. L-2,3,4,5-tetrahydrodipicolinate N2-acetyltransferase, EC 2.3.1.89
   Acetyl-CoA + H2O + 2,3,4,5-Tetrahydrodipicolinate → CoA + N-Acetyl-L-2-amino-6-oxopimelate  (cytosol)
   Genes: WP_081331161.1

2. E N-acetyl-L,L-diaminopimelate aminotransferase, EC 2.6.1.-
   L-Glutamate + N-Acetyl-L-2-amino-6-oxopimelate ⇌ 2-Oxoglutarate + N6-Acetyl-LL-2,6-diaminoheptanedioate  (cytosol)
   Genes: WP_069153693.1

3. N-acetyl-L,L-diaminopimelate deacetylase, EC 3.5.1.47
   H2O + N6-Acetyl-LL-2,6-diaminoheptanedioate ⇌ LL-2,6-Diaminoheptanedioate + Acetate  (cytosol)

Genes: WP_069153693.1, WP_081331161.1

Subsystem: Lysine biosynthesis